Cardiolipin Biosynthesis CL(18:1(9Z)/18:1(9Z)/20:1(11Z)/22:1(13Z)) (SMP0081565, PW082581)

Organism: Arabidopsis thaliana
Category: Metabolic

Description:
Cardiolipin (CL) is an important component of the inner mitochondrial membrane, and it is essential for the optimal function of numerous enzymes that are involved in mitochondrial energy metabolism (Wikipedia). Cardiolipin biosynthesis occurs mainly in the mitochondria. All membrane-localized enzymes are coloured dark green in the image. First, dihydroxyacetone phosphate (or glycerone phosphate) from glycolysis is used by the chloroplastic enzyme glycerol-3-phosphate dehydrogenase [NAD(+)] to synthesize sn-glycerol 3-phosphate. Second, the mitochondrial enzyme glycerol-3-phosphate acyltransferase esterifies an acyl-group to the sn-1 position of sn-glycerol 3-phosphate to form 1-acyl-sn-glycerol 3-phosphate (lysophosphatidic acid or LPA). Third, the enzyme 1-acyl-sn-glycerol-3-phosphate acyltransferase converts LPA into phosphatidic acid (PA or 1,2-diacyl-sn-glycerol 3-phosphate) by esterifying an acyl-group to the sn-2 position of the glycerol backbone. PA is then transferred to the inner mitochondrial membrane to continue cardiolipin synthesis. Fourth, magnesium-dependent phosphatidate cytidylyltransferase catalyzes the conversion of PA into CDP-diacylglycerol. Fifth, CDP-diacylglycerol--glycerol-3-phosphate 3-phosphatidyltransferase synthesizes phosphatidylglycerophosphate (PGP). Sixth, phosphatidylglycerophosphatase and protein-tyrosine phosphatase dephosphorylates PGP to form phosphatidylglycerol (PG). Last, cardiolipin synthase catalyzes the synthesis of cardiolipin by transferring a phosphatidyl group from a second CDP-diacylglycerol to PG. It requires a divalent metal cation cofactor.

Proteins:
Cardiolipin synthase (CMP-forming), mitochondrial (CLS, Q93YW7); Phosphatidate cytidylyltransferase 1 (CDS1, O04928); 1-acyl-sn-glycerol-3-phosphate acyltransferase 3 (LPAT3, Q9SYC8); Putative dual specificity protein phosphatase DSP8 (AT2G35680, Q9ZQP1); glycerol-3-phosphate acyltransferase 1 (GPAT1, Q9SHJ5); CDP-diacylglycerol--glycerol-3-phosphate 3-phosphatidyltransferase 1, chloroplastic (PGP1, O80952); Glycerol-3-phosphate dehydrogenase [NAD(+)] 1, chloroplastic (DHAPRD, Q9SCX9)

Metabolites:
CDP-DG(18:1(9Z)/18:1(9Z)); CDP-DG(20:1(11Z)/22:1(13Z)); CL(18:1(9Z)/18:1(9Z)/20:1(11Z)/22:1(13Z)); Coenzyme A; Cytidine monophosphate; Cytidine triphosphate; Dihydroxyacetone phosphate; Glycerol 3-phosphate; Hydrogen Ion; LPA(18:1(9Z)/0:0); NAD; NADH; Oleoyl-CoA; PA(18:1(9Z)/18:1(9Z)); PG(18:1(9Z)/18:1(9Z)); PGP(18:1(9Z)/18:1(9Z)); Phosphate; Pyrophosphate; Water

Reactions:
1. NADH + Dihydroxyacetone phosphate + Hydrogen Ion => NAD + Glycerol 3-phosphate; catalysed by Glycerol-3-phosphate dehydrogenase [NAD(+)], chloroplastic (DHAPRD)
2. Oleoyl-CoA + Glycerol 3-phosphate => Coenzyme A + LPA(18:1(9Z)/0:0); catalysed by glycerol-3-phosphate acyltransferase 1 (GPAT1)
3. LPA(18:1(9Z)/0:0) + Oleoyl-CoA => Coenzyme A + PA(18:1(9Z)/18:1(9Z)); catalysed by 1-acyl-sn-glycerol-3-phosphate acyltransferase 3 (LPAT3)
4. Transport: PA(18:1(9Z)/18:1(9Z)) [Mitochondrial Outer Membrane] => PA(18:1(9Z)/18:1(9Z)) [Mitochondrial Inner Membrane]
5. Cytidine triphosphate + PA(18:1(9Z)/18:1(9Z)) => CDP-DG(18:1(9Z)/18:1(9Z)) + Pyrophosphate; catalysed by Phosphatidate cytidylyltransferase 1 (CDS1); EC 2.7.7.41
6. CDP-DG(18:1(9Z)/18:1(9Z)) + Glycerol 3-phosphate => Cytidine monophosphate + PGP(18:1(9Z)/18:1(9Z)); catalysed by CDP-diacylglycerol--glycerol-3-phosphate 3-phosphatidyltransferase 1, chloroplastic (PGP1); EC 2.7.8.5
7. Water + PGP(18:1(9Z)/18:1(9Z)) => PG(18:1(9Z)/18:1(9Z)) + Phosphate; catalysed by Putative dual specificity protein phosphatase DSP8 (AT2G35680)
8. PG(18:1(9Z)/18:1(9Z)) + CDP-DG(20:1(11Z)/22:1(13Z)) => Cytidine monophosphate + CL(18:1(9Z)/18:1(9Z)/20:1(11Z)/22:1(13Z)); catalysed by Cardiolipin synthase (CMP-forming), mitochondrial (CLS)

Linked pathways:
Glycolysis via Dihydroxyacetone phosphate